Path2Models BMID000000141414: Phenylalanine, tyrosine and tryptophan biosynthesis
Organism: Legionella pneumophila serogroup 1 (strain 2300/99 Alcoy)
27 reactions and 43 genes.
The model assigns no subsystems; reactions are grouped by the KEGG pathway of their KEGG reaction, so a group may be only a fragment of its pathway. Arrows are two-way because the pipeline did not curate directions.

1. L-serine hydro-lyase [adding 1-C-(indol-3-yl)glycerol 3-phosphate; L-tryptophan and glyceraldehyde-3-phosphate-forming], EC 4.2.1.20
   H2O + D-glyceraldehyde 3-phosphate + L-tryptophan zwitterion <=> L-serine + (1S,2R)-1-C-(indol-3-yl)glycerol 3-phosphate(2-)  (intracellular)
   Genes: lpa_01943 or lpa_01944 or MetaCyc_GHRR_1418_MONOMER or MetaCyc_GHRR_1419_MONOMER

2. (1S,2R)-1-C-(indol-3-yl)glycerol 3-phosphate D-glyceraldehyde-3-phosphate-lyase, EC 4.1.2.8, 4.2.1.20
   indole + D-glyceraldehyde 3-phosphate <=> (1S,2R)-1-C-(indol-3-yl)glycerol 3-phosphate(2-)  (intracellular)
   Genes: lpa_01944 or MetaCyc_GHRR_1418_MONOMER or MetaCyc_GHRR_1419_MONOMER

3. 1-(2-Carboxyphenylamino)-1-deoxy-D-ribulose-5-phosphate carboxy-lyase(cyclizing), EC 4.1.1.48
   H(+) + 1-(2-carboxylatophenylamino)-1-deoxy-D-ribulose 5-phosphate(3-) <=> CO(2) + H2O + (1S,2R)-1-C-(indol-3-yl)glycerol 3-phosphate(2-)  (intracellular)
   Genes: lpa_01266 or MetaCyc_GHRR_934_MONOMER

4. prephenate hydro-lyase (decarboxylating; phenylpyruvate-forming), EC 1.3.1.12, 4.2.1.51, 4.2.1.91
   H(+) + prephenate <=> CO(2) + H2O + keto-phenylpyruvate  (intracellular)
   Genes: lpa_03696 or MetaCyc_GHRR_2718_MONOMER

5. L-arogenate hydro-lyase (decarboxylating; L-phenylalanine-forming), EC 4.2.1.51, 4.2.1.91
   H(+) + L-arogenate(1-) <=> CO(2) + H2O + L-phenylalanine  (intracellular)
   Genes: lpa_03696

6. L-Phenylalanine:2-oxoglutarate aminotransferase, EC 2.6.1.1, 2.6.1.24, 2.6.1.42, 2.6.1.5, 2.6.1.57, 2.6.1.58, 2.6.1.60, 2.6.1.7, 2.6.1.9
   2-oxoglutarate + L-phenylalanine <=> keto-phenylpyruvate + L-glutamate  (intracellular)
   Genes: lpa_01856 or lpa_02915 or lpa_00114 or MetaCyc_GHRR_1565_MONOMER or MetaCyc_GHRR_2720_MONOMER or MetaCyc_GHRR_88_MONOMER

7. L-tyrosine:2-oxoglutarate aminotransferase, EC 2.6.1.1, 2.6.1.5, 2.6.1.57, 2.6.1.9
   2-oxoglutarate + L-tyrosine zwitterion <=> 3-(4-hydroxyphenyl)pyruvate + L-glutamate  (intracellular)
   Genes: lpa_00114 or lpa_01856 or lpa_02915

8. L-Tyrosine:oxygen oxidoreductase (deaminating), EC 1.4.3.2
   H(+) + H2O + dioxygen + L-tyrosine zwitterion <=> H(+) + NH4(+) + 3-(4-hydroxyphenyl)pyruvate + hydrogen peroxide  (intracellular)
   Genes: lpa_00114 or lpa_01856 or lpa_02915

9. L-tyrosine:pyruvate aminotransferase, EC 2.6.1.58
   pyruvate + L-tyrosine zwitterion <=> 3-(4-hydroxyphenyl)pyruvate + L-alanine zwitterion  (intracellular)
   Genes: lpa_00114 or lpa_01856 or lpa_02915

10. L-phenylalanine:pyruvate aminotransferase, EC 2.6.1.58
   pyruvate + L-phenylalanine <=> keto-phenylpyruvate + L-alanine zwitterion  (intracellular)
   Genes: lpa_00114 or lpa_01856 or lpa_02915

11. L-phenylalanine:NAD+ oxidoreductase (deaminating), EC 1.4.1.20, 1.4.1.9
   H2O + NAD(+) + L-phenylalanine <=> H(+) + NADH(2-) + NH4(+) + keto-phenylpyruvate  (intracellular)
   Genes: lpa_00114 or lpa_01856 or lpa_02915

12. shikimate:NAD+ 3-oxidoreductase, EC 1.1.1.-, 1.1.1.25, 1.1.1.282
   H(+) + NADH(2-) + 3-Dehydroshikimate <=> shikimate + NAD(+)  (intracellular)
   Genes: lpa_04080

13. ATP:shikimate 3-phosphotransferase, EC 2.7.1.71
   H(+) + 3-phosphoshikimate + ADP <=> ATP + shikimate  (intracellular)
   Genes: lpa_01405 or MetaCyc_GHRR_1038_MONOMER

14. Shikimate:NADP+ 3-oxidoreductase, EC 1.1.1.25, 1.1.1.282
   H(+) + NADPH + 3-Dehydroshikimate <=> NADP(+) + shikimate  (intracellular)
   Genes: lpa_04080 or MetaCyc_GHRR_3005_MONOMER

15. Shikimate:pyrroloquinoline-quinone 3-oxidoreductase, EC 1.1.5.8, 1.1.99.25
   3-Dehydroshikimate + pyrroloquinoline quinol(3-) <=> pyrroloquinoline quinone + shikimate  (intracellular)
   Genes: lpa_04080

16. chorismate pyruvate-lyase (amino-accepting; anthranilate-forming), EC 4.1.3.27
   H(+) + anthranilate + H2O + pyruvate <=> NH4(+) + chorismate(2-)  (intracellular)
   Genes: lpa_01268 or lpa_02515

17. 5-O-(1-Carboxyvinyl)-3-phosphoshikimate phosphate-lyase (chorismate-forming), EC 4.2.3.5
   chorismate(2-) + phosphate <=> 5-O-(1-carboxylatovinyl)-3-phosphonatoshikimate  (intracellular)
   Genes: lpa_03301 or MetaCyc_GHRR_2436_MONOMER

18. Phosphoenolpyruvate:3-phosphoshikimate 5-O-(1-carboxyvinyl)-transferase, EC 2.5.1.19
   3-phosphoshikimate + phosphoenolpyruvate <=> 5-O-(1-carboxylatovinyl)-3-phosphonatoshikimate + phosphate  (intracellular)
   Genes: lpa_02083 or MetaCyc_GHRR_1526_MONOMER

19. Chorismate pyruvate-lyase (amino-accepting), EC 4.1.3.27
   H(+) + anthranilate + pyruvate + L-glutamate <=> chorismate(2-) + L-glutamine zwitterion  (intracellular)
   Genes: lpa_01268 or lpa_02515 or MetaCyc_GHRR_936_MONOMER or MetaCyc_GHRR_1853_MONOMER

20. L-Phenylalanine:oxygen oxidoreductase (deaminating), EC 1.4.3.2
   H2O + dioxygen + L-phenylalanine <=> NH4(+) + keto-phenylpyruvate + hydrogen peroxide  (intracellular)
   Genes: lpa_00114 or lpa_01856 or lpa_02915

21. L-Phenylalanine,tetrahydrobiopterin:oxygen oxidoreductase (4-hydroxylating), EC 1.14.16.1
   5,6,7,8-tetrahydrobiopterin + dioxygen + L-phenylalanine <=> H2O + D-erythro-7,8-dihydrobiopterin + L-tyrosine zwitterion  (intracellular)
   Genes: lpa_03875

22. L-serine hydro-lyase (adding indole; L-tryptophan-forming), EC 4.2.1.122, 4.2.1.20
   H2O + L-tryptophan zwitterion <=> indole + L-serine  (intracellular)
   Genes: lpa_01943 or lpa_01944 or MetaCyc_GHRR_1418_MONOMER or MetaCyc_GHRR_1419_MONOMER

23. Phosphoenolpyruvate:D-erythrose-4-phosphate C-(1-carboxyvinyl)transferase (phosphate hydrolysing, 2-carboxy-2-oxoethyl-forming), EC 2.5.1.54, 4.1.2.15
   H2O + D-erythrose 4-phosphate(2-) + phosphoenolpyruvate <=> 7-phospho-2-dehydro-3-deoxy-D-arabino-heptonate + phosphate  (intracellular)
   Genes: lpa_00098 or lpa_02959 or lpa_03410 or lpa_03695 or MetaCyc_GHRR_74_MONOMER or MetaCyc_GHRR_2180_MONOMER or MetaCyc_GHRR_2524_MONOMER or MetaCyc_GHRR_2717_MONOMER

24. 2-Dehydro-3-deoxy-D-arabino-heptonate 7-phosphate phosphate-lyase (cyclyzing), EC 4.2.3.4, 4.6.1.3
   (-)-3-dehydroquinate + phosphate <=> 7-phospho-2-dehydro-3-deoxy-D-arabino-heptonate  (intracellular)
   Genes: lpa_01407 or MetaCyc_GHRR_1039_MONOMER

25. N-(5-Phospho-D-ribosyl)anthranilate:pyrophosphate phosphoribosyl-transferase, EC 2.4.2.18
   anthranilate + 5-phosphoribosyl diphosphate <=> diphosphate(3-) + N-(5-phosphonato-beta-D-ribosyl)anthranilate  (intracellular)
   Genes: lpa_01267 or MetaCyc_GHRR_935_MONOMER

26. N-(5-Phospho-beta-D-ribosyl)anthranilate ketol-isomerase, EC 5.3.1.24
   N-(5-phosphonato-beta-D-ribosyl)anthranilate <=> 1-(2-carboxylatophenylamino)-1-deoxy-D-ribulose 5-phosphate(3-)  (intracellular)
   Genes: lpa_01942 or MetaCyc_GHRR_1417_MONOMER

27. 3-Dehydroquinate hydro-lyase, EC 4.2.1.10
   H2O + 3-Dehydroshikimate <=> (-)-3-dehydroquinate  (intracellular)
   Genes: lpa_00711 or MetaCyc_GHRR_529_MONOMER

Genes: lpa_01943, lpa_01944, MetaCyc_GHRR_1418_MONOMER, MetaCyc_GHRR_1419_MONOMER, lpa_00114, lpa_01856, lpa_02915, MetaCyc_GHRR_1565_MONOMER, MetaCyc_GHRR_2720_MONOMER, MetaCyc_GHRR_88_MONOMER, lpa_03875, lpa_00098, lpa_02959, lpa_03410, lpa_03695, MetaCyc_GHRR_74_MONOMER, MetaCyc_GHRR_2180_MONOMER, MetaCyc_GHRR_2524_MONOMER, MetaCyc_GHRR_2717_MONOMER, lpa_03301, MetaCyc_GHRR_2436_MONOMER, lpa_01266, MetaCyc_GHRR_934_MONOMER, lpa_01942, MetaCyc_GHRR_1417_MONOMER, lpa_01267, MetaCyc_GHRR_935_MONOMER, lpa_01268, lpa_02515, MetaCyc_GHRR_936_MONOMER, MetaCyc_GHRR_1853_MONOMER, lpa_03696, MetaCyc_GHRR_2718_MONOMER, lpa_02083, MetaCyc_GHRR_1526_MONOMER, lpa_01405, MetaCyc_GHRR_1038_MONOMER, lpa_04080, MetaCyc_GHRR_3005_MONOMER, lpa_00711, MetaCyc_GHRR_529_MONOMER, lpa_01407, MetaCyc_GHRR_1039_MONOMER